# Sphingolipid metabolism - Arthrobacter sp. PGP41
KEGG pathway arth00600
Organism: Arthrobacter sp. PGP41 (Prokaryotes > Bacteria > Actinomycetota > Arthrobacter)
Genes are placed on KEGG's reference pathway by orthology. The organism may not use every step.
Class: Metabolism > Lipid metabolism

Reactions:
- Digalactosylceramide => Galactosylceramide. Digalactosylceramide + H2O <=> Galactosylceramide + D-Galactose (R04019, EC 3.2.1.22). Catalysed by alpha-galactosidase: C3B78_16575.
- Lactosylceramide => Glucosylceramide. Lactosylceramide + H2O <=> Glucosylceramide + D-Galactose (R03355, EC 3.2.1.23). Catalysed by beta-galactosidase: C3B78_18590.
- alpha-D-Galactosyl-(1->4)-beta-D-galactosyl-(1->4)-beta-D-glucosyl-(1<->1)-ceramide => Lactosylceramide. alpha-D-Galactosyl-(1->4)-beta-D-galactosyl-(1->4)-beta-D-glucosyl-(1<->1)-ceramide + H2O <=> D-Galactose + Lactosylceramide (R03618, EC 3.2.1.22). Catalysed by alpha-galactosidase: C3B78_16575.
